One subsystem of Model Exported from COBRA Toolbox (emilpaulitz/PCM), a genome-scale metabolic model of Arabidopsis thaliana: 5 reactions and 13 genes.

1. GTP 7,8-8,9-dihydrolase (diphosphate-forming), EC 3.5.4.25
   4 H2O, water + Guanosine triphosphate <=> 2 Orthophosphate + Formate + H+, proton + 2,5-Diamino-6-(5-phospho-D-ribosylamino)pyrimidin-4(3H)-one  (chloroplast)
   Genes: GCH or lcl_NC_003076.8_prot_NP_201235.4_10296

2. 5-amino-6-(5-phospho-D-ribitylamino)uracil phosphohydrolase, EC 3.1.3.104
   H2O, water + 5-Amino-6-(5'-phospho-D-ribitylamino)uracil <=> Orthophosphate + 2 H+, proton + 5-Amino-6-(1-D-ribitylamino)uracil  (chloroplast)
   Genes: AT4G11570 or lcl_NC_003070.9_prot_NP_001319420.1_12377 or lcl_NC_003070.9_prot_NP_001323207.1_12378 or lcl_NC_003070.9_prot_NP_565221.1_12376 or lcl_NC_003075.7_prot_NP_192894.1_1645 or lcl_NC_003075.7_prot_NP_849359.1_1646

3. diaminohydroxyphosphoribosylaminopyrimidine deaminase; 3.5.4.26
   H2O, water + H+, proton + 2,5-Diamino-6-(5-phospho-D-ribosylamino)pyrimidin-4(3H)-one => Ammonia + 5-Amino-6-(5'-phosphoribosylamino)uracil  (chloroplast)
   Genes: PyrD or lcl_NC_003074.8_prot_NP_001190026.1_6460 or lcl_NC_003074.8_prot_NP_190323.1_6461 or lcl_NC_003075.7_prot_NP_567618.1_3656

4. aminodioxyphosphoribosylaminopyrimidine reductase; 1.1.1.193
   NADPH + H+, proton + 5-Amino-6-(5'-phosphoribosylamino)uracil => NADP+ + 5-Amino-6-(5'-phospho-D-ribitylamino)uracil  (chloroplast)
   Genes: lcl_NC_003074.8_prot_NP_001190026.1_6460 or lcl_NC_003074.8_prot_NP_190323.1_6461 or lcl_NC_003075.7_prot_NP_567618.1_3656

5. riboflavin synthase; 2.5.1.9
   2 6,7-Dimethyl-8-(D-ribityl)lumazine => 5-Amino-6-(1-D-ribitylamino)uracil + Riboflavin  (chloroplast)
   Genes: lcl_NC_003071.7_prot_NP_565482.1_2265

Genes: GCH, lcl_NC_003076.8_prot_NP_201235.4_10296, AT4G11570, lcl_NC_003070.9_prot_NP_001319420.1_12377, lcl_NC_003070.9_prot_NP_001323207.1_12378, lcl_NC_003070.9_prot_NP_565221.1_12376, lcl_NC_003075.7_prot_NP_192894.1_1645, lcl_NC_003075.7_prot_NP_849359.1_1646, PyrD, lcl_NC_003074.8_prot_NP_001190026.1_6460, lcl_NC_003074.8_prot_NP_190323.1_6461, lcl_NC_003075.7_prot_NP_567618.1_3656, lcl_NC_003071.7_prot_NP_565482.1_2265

Subsystem: MetaCyc:flavin biosynthesis I (bacteria and plants)